Novobiocin biosynthesis in Salmonella heidelberg (strain SL476)
Subsystem of Path2Models BMID000000141208, a genome-scale metabolic model of Salmonella heidelberg (strain SL476). It holds 2 reactions and 5 genes.
The model assigns no subsystems; reactions are grouped by the KEGG pathway of their KEGG reaction, so a group may be only a fragment of its pathway. Arrows are two-way because the pipeline did not curate directions.

reaction | equation | compartment | EC | gene rule | PMID
MNXR32524_i: L-tyrosine:2-oxoglutarate aminotransferase | 2-oxoglutarate + L-tyrosine zwitterion <=> 3-(4-hydroxyphenyl)pyruvate + L-glutamate | intracellular | 2.6.1.1, 2.6.1.5, 2.6.1.57, 2.6.1.9 | SeHA_C1096 or SeHA_C2299 or SeHA_C4591 | -
MNXR4402_i: Prephenate:NAD+ oxidoreductase(decarboxylating) | prephenate + NAD(+) <=> NADH(2-) + CO(2) + 3-(4-hydroxyphenyl)pyruvate | intracellular | 1.3.1.12, 1.3.1.43, 1.3.1.52 | SeHA_C2884 or MetaCyc_GH9O_3372_MONOMER | -